One subsystem of bin_101 (msysbio/microbetag), a genome-scale metabolic model of an organism or community that the file does not name: 95 reactions and 17 genes.
The model file names no subsystems; reactions are grouped by the subsystem or pathway that their identifiers have in BiGG, VMH, KEGG or MetaCyc, so a group may be only a fragment of its pathway.

1. 2-acyl-glycerophospho-ethanolamine acyltransferase (n-C14:0)
   2-Acyl-sn-glycero-3-phosphoethanolamine (n-C14:0) + ATP + Tetradecanoate (n-C14:0) => AMP + Phosphatidylethanolamine (ditetradecanoyl, n-C14:0) + Diphosphate  (cytosol)
   Genes: c_000000163334_1

2. 2-acyl-glycerophospho-ethanolamine acyltransferase (n-C16:0), EC 2.3.1.40
   2-Acyl-sn-glycero-3-phosphoethanolamine (n-C16:0) + ATP + Hexadecanoate (n-C16:0) => AMP + Phosphatidylethanolamine (dihexadecanoyl, n-C16:0) + Diphosphate  (cytosol)
   Genes: c_000000163334_1

3. 2-acyl-glycerophospho-ethanolamine acyltransferase (n-C18:0), EC 2.3.1.40
   2-Acyl-sn-glycero-3-phosphoethanolamine (n-C18:0) + ATP + Octadecanoate (n-C18:0) => AMP + Phosphatidylethanolamine (dioctadecanoyl, n-C18:0) + Diphosphate  (cytosol)
   Genes: c_000000163334_1

4. 2-acyl-glycerophospho-ethanolamine acyltransferase (n-C18:1)
   2-Acyl-sn-glycero-3-phosphoethanolamine (n-C18:1) + ATP + Octadecenoate (n-C18:1) => AMP + Phosphatidylethanolamine (dioctadec-11-enoyl, n-C18:1) + Diphosphate  (cytosol)
   Genes: c_000000163334_1

5. 2-acyl-glycerophospho-glycerol acyltransferase (n-C14:0)
   2-Acyl-sn-glycero-3-phosphoglycerol (n-C14:0) + ATP + Tetradecanoate (n-C14:0) => AMP + Phosphatidylglycerol (ditetradecanoyl, n-C14:0) + Diphosphate  (cytosol)
   Genes: c_000000163334_1

6. 2-acyl-glycerophospho-glycerol acyltransferase (n-C16:0)
   2-Acyl-sn-glycero-3-phosphoglycerol (n-C16:0) + ATP + Hexadecanoate (n-C16:0) => AMP + Phosphatidylglycerol (dihexadecanoyl, n-C16:0) + Diphosphate  (cytosol)
   Genes: c_000000163334_1

7. Cardiolipin synthase (n-C16:0)
   2 Phosphatidylglycerol (dihexadecanoyl, n-C16:0) <=> Cardiolipin (tetrahexadecanoyl, n-C16:0) + Glycerol  (cytosol)

8. CLS
   CDP-1,2-dihexadecanoylglycerol + Phosphatidylglycerol (dihexadecanoyl, n-C16:0) <=> Cardiolipin (tetrahexadecanoyl, n-C16:0) + CMP + H+  (cytosol)

9. 2-acyl-glycerophospho-glycerol acyltransferase (n-C18:0)
   2-Acyl-sn-glycero-3-phosphoglycerol (n-C18:0) + ATP + Octadecanoate (n-C18:0) => AMP + Phosphatidylglycerol (dioctadecanoyl, n-C18:0) + Diphosphate  (cytosol)
   Genes: c_000000163334_1

10. 2-acyl-glycerophospho-glycerol acyltransferase (n-C18:1)
   2-Acyl-sn-glycero-3-phosphoglycerol (n-C18:1) + ATP + Octadecenoate (n-C18:1) => AMP + Phosphatidylglycerol (dioctadec-11-enoyl, n-C18:1) + Diphosphate  (cytosol)
   Genes: c_000000163334_1

11. Acyl-(acyl carrier protein):phosphate acyltransferase (C12:0)
   Dodecanoyl-ACP (n-C12:0ACP) + H+ + Phosphate => Acyl carrier protein + Dodecanoly-phosphate (n-C12:0)  (cytosol)
   Genes: c_000000020401_15 or c_000000020401_19

12. Acyl-phosphate:glycerol-3-phosphate acyltransferase (C12:0)
   Dodecanoly-phosphate (n-C12:0) + Glycerol 3-phosphate => 1-dodecanoyl-sn-glycerol 3-phosphate + H+ + Phosphate  (cytosol)
   Genes: c_000000001810_90

13. 1-tetradecanoyl-sn-glycerol 3-phosphate O-acyltransferase (n-C12:0), EC 2.3.1.51
   1-dodecanoyl-sn-glycerol 3-phosphate + Dodecanoyl-ACP (n-C12:0ACP) => Acyl carrier protein + 1,2-didodecanoyl-sn-glycerol 3-phosphate  (cytosol)
   Genes: c_000000004018_3

14. CDP-diacylglycerol synthetase (n-C12:0), EC 2.7.7.41
   CTP + H+ + 1,2-didodecanoyl-sn-glycerol 3-phosphate => CDP-1,2-didodecanoylglycerol + Diphosphate  (cytosol)
   Genes: c_000000005333_17 or c_000000011028_8

15. Phosphatidylglycerol synthase (n-C12:0), EC 2.7.8.5
   CDP-1,2-didodecanoylglycerol + Glycerol 3-phosphate => CMP + H+ + Phosphatidylglycerophosphate (didodecanoyl, n-C12:0)  (cytosol)
   Genes: c_000000003999_45 or c_000000004953_17

16. Acylphosphatase (C12:0)
   Dodecanoly-phosphate (n-C12:0) + H2O => Dodecanoate (n-C12:0) + 2 H+ + Phosphate  (cytosol)
   Genes: c_000000005333_31

17. 2-acyl-glycerophospho-ethanolamine acyltransferase (n-C12:0)
   2-Acyl-sn-glycero-3-phosphoethanolamine (n-C12:0) + ATP + Dodecanoate (n-C12:0) => AMP + Phosphatidylethanolamine (didodecanoyl, n-C12:0) + Diphosphate  (cytosol)
   Genes: c_000000163334_1

18. 2-acyl-glycerophospho-glycerol acyltransferase (n-C12:0)
   2-Acyl-sn-glycero-3-phosphoglycerol (n-C12:0) + ATP + Dodecanoate (n-C12:0) => AMP + Phosphatidylglycerol (didodecanoyl, n-C12:0) + Diphosphate  (cytosol)
   Genes: c_000000163334_1

19. Acyl-(acyl carrier protein):phosphate acyltransferase (C14:1)
   H+ + Phosphate + Cis-tetradec-7-enoyl-[acyl-carrier protein] (n-C14:1) => Acyl carrier protein + Tetradecanoyl-phosphate (n-C14:1)  (cytosol)
   Genes: c_000000020401_15 or c_000000020401_19

20. Acyl-phosphate:glycerol-3-phosphate acyltransferase (C14:1)
   Glycerol 3-phosphate + Tetradecanoyl-phosphate (n-C14:1) => 1-tetradec-7-enoyl-sn-glycerol 3-phosphate + H+ + Phosphate  (cytosol)
   Genes: c_000000001810_90

21. 1-tetradec-7-enoyl-sn-glycerol 3-phosphate O-acyltransferase (n-C14:1), EC 2.3.1.51
   1-tetradec-7-enoyl-sn-glycerol 3-phosphate + Cis-tetradec-7-enoyl-[acyl-carrier protein] (n-C14:1) => Acyl carrier protein + 1,2-ditetradec-7-enoyl-sn-glycerol 3-phosphate  (cytosol)

22. CDP-diacylglycerol synthetase (n-C14:1), EC 2.7.7.41
   CTP + H+ + 1,2-ditetradec-7-enoyl-sn-glycerol 3-phosphate => CDP-1,2-ditetradec-7-enoylglycerol + Diphosphate  (cytosol)
   Genes: c_000000011028_8

23. Phosphatidylglycerol synthase (n-C14:1)
   CDP-1,2-ditetradec-7-enoylglycerol + Glycerol 3-phosphate => CMP + H+ + Phosphatidylglycerophosphate (ditetradec-7-enoyl, n-C14:1)  (cytosol)
   Genes: c_000000004953_17

24. Acylphosphatase (C14:1)
   H2O + Tetradecanoyl-phosphate (n-C14:1) => 2 H+ + Phosphate + Tetradecenoate (n-C14:1)  (cytosol)
   Genes: c_000000005333_31

25. 2-acyl-glycerophospho-ethanolamine acyltransferase (n-C14:1)
   2-Acyl-sn-glycero-3-phosphoethanolamine (n-C14:1) + ATP + Tetradecenoate (n-C14:1) => AMP + Phosphatidylethanolamine (ditetradec-7-enoyl, n-C14:1) + Diphosphate  (cytosol)
   Genes: c_000000163334_1

26. 2-acyl-glycerophospho-glycerol acyltransferase (n-C14:1)
   2-Acyl-sn-glycero-3-phosphoglycerol (n-C14:1) + ATP + Tetradecenoate (n-C14:1) => AMP + Phosphatidylglycerol (ditetradec-7-enoyl, n-C14:1) + Diphosphate  (cytosol)
   Genes: c_000000163334_1

27. Acyl-(acyl carrier protein):phosphate acyltransferase (C16:1)
   H+ + Cis-hexadec-9-enoyl-[acyl-carrier protein] (n-C16:1) + Phosphate => Acyl carrier protein + Hexadecanoyl-phosphate (n-C16:1)  (cytosol)
   Genes: c_000000020401_15 or c_000000020401_19

28. Acyl-phosphate:glycerol-3-phosphate acyltransferase (C16:1)
   Glycerol 3-phosphate + Hexadecanoyl-phosphate (n-C16:1) => 1-hexadec-9-enoyl-sn-glycerol 3-phosphate + H+ + Phosphate  (cytosol)
   Genes: c_000000001810_90

29. 1-hexadec-7-enoyl-sn-glycerol 3-phosphate O-acyltransferase (n-C16:1), EC 2.3.1.51
   1-hexadec-9-enoyl-sn-glycerol 3-phosphate + Cis-hexadec-9-enoyl-[acyl-carrier protein] (n-C16:1) => Acyl carrier protein + 1,2-dihexadec-9-enoyl-sn-glycerol 3-phosphate  (cytosol)
   Genes: c_000000004018_3 or c_000000057588_3

30. CDP-diacylglycerol synthetase (n-C16:1), EC 2.7.7.41
   CTP + H+ + 1,2-dihexadec-9-enoyl-sn-glycerol 3-phosphate => CDP-1,2-dihexadec-9-enoylglycerol + Diphosphate  (cytosol)
   Genes: c_000000005333_17 or c_000000011028_8

31. Phosphatidylglycerol synthase (n-C16:1), EC 2.7.8.5
   CDP-1,2-dihexadec-9-enoylglycerol + Glycerol 3-phosphate => CMP + H+ + Phosphatidylglycerophosphate (dihexadec-9-enoyl, n-C16:1)  (cytosol)
   Genes: c_000000003999_45 or c_000000004953_17

32. Acylphosphatase (C16:1)
   H2O + Hexadecanoyl-phosphate (n-C16:1) => 2 H+ + Hexadecenoate (n-C16:1) + Phosphate  (cytosol)
   Genes: c_000000005333_31

33. 2-acyl-glycerophospho-ethanolamine acyltransferase (n-C16:1)
   2-Acyl-sn-glycero-3-phosphoethanolamine (n-C16:1) + ATP + Hexadecenoate (n-C16:1) => AMP + Phosphatidylethanolamine (dihexadec-9enoyl, n-C16:1) + Diphosphate  (cytosol)
   Genes: c_000000163334_1

34. 2-acyl-glycerophospho-glycerol acyltransferase (n-C16:1)
   2-Acyl-sn-glycero-3-phosphoglycerol (n-C16:1) + ATP + Hexadecenoate (n-C16:1) => AMP + Phosphatidylglycerol (dihexadec-9-enoyl, n-C16:1) + Diphosphate  (cytosol)
   Genes: c_000000163334_1

35. Aldose reductase (acetol)
   Acetol cytosol + H+ + NADH => (R)-Propane-1,2-diol + NAD+  (cytosol)
   Genes: c_000000006615_9

36. Diacylglycerol kinase (n-C14:0)
   1,2-Diacyl-sn-glycerol (ditetradecanoyl, n-C14:0) + ATP => ADP + H+ + 1,2-ditetradecanoyl-sn-glycerol 3-phosphate  (cytosol)

37. CDP-diacylglycerol synthetase (n-C14:0), EC 2.7.7.41
   CTP + H+ + 1,2-ditetradecanoyl-sn-glycerol 3-phosphate => CDP-1,2-ditetradecanoylglycerol + Diphosphate  (cytosol)
   Genes: c_000000005333_17 or c_000000011028_8

38. Phosphatidylglycerol synthase (n-C14:0)
   CDP-1,2-ditetradecanoylglycerol + Glycerol 3-phosphate => CMP + H+ + Phosphatidylglycerophosphate (ditetradecanoyl, n-C14:0)  (cytosol)
   Genes: c_000000003999_45 or c_000000004953_17

39. Diacylglycerol kinase (n-C16:0), EC 2.7.1.107
   1,2-Diacyl-sn-glycerol (dihexadecanoyl, n-C16:0) + ATP => ADP + H+ + 1,2-dihexadecanoyl-sn-glycerol 3-phosphate  (cytosol)

40. CDP-diacylglycerol synthetase (n-C16:0), EC 2.7.7.41
   CTP + H+ + 1,2-dihexadecanoyl-sn-glycerol 3-phosphate => CDP-1,2-dihexadecanoylglycerol + Diphosphate  (cytosol)
   Genes: c_000000005333_17 or c_000000011028_8

41. Phosphatidylglycerol synthase (n-C16:0), EC 2.7.8.5
   CDP-1,2-dihexadecanoylglycerol + Glycerol 3-phosphate => CMP + H+ + Phosphatidylglycerophosphate (dihexadecanoyl, n-C16:0)  (cytosol)
   Genes: c_000000003999_45 or c_000000004953_17

42. Phosphatidylglycerol phosphate phosphatase (n-C16:0), EC 3.1.3.27
   H2O + Phosphatidylglycerophosphate (dihexadecanoyl, n-C16:0) => Phosphatidylglycerol (dihexadecanoyl, n-C16:0) + Phosphate  (cytosol)
   Genes: c_000000036111_10

43. Diacylglycerol kinase (n-C18:0)
   1,2-Diacyl-sn-glycerol (dioctadecanoyl, n-C18:0) + ATP => ADP + H+ + 1,2-dioctadecanoyl-sn-glycerol 3-phosphate  (cytosol)

44. CDP-diacylglycerol synthetase (n-C18:0), EC 2.7.7.41
   CTP + H+ + 1,2-dioctadecanoyl-sn-glycerol 3-phosphate => CDP-1,2-dioctadecanoylglycerol + Diphosphate  (cytosol)
   Genes: c_000000005333_17 or c_000000011028_8

45. Phosphatidylglycerol synthase (n-C18:0), EC 2.7.8.5
   CDP-1,2-dioctadecanoylglycerol + Glycerol 3-phosphate => CMP + H+ + Phosphatidylglycerophosphate (dioctadecanoyl, n-C18:0)  (cytosol)
   Genes: c_000000003999_45 or c_000000004953_17

46. Diacylglycerol kinase (n-C18:1)
   1,2-Diacyl-sn-glycerol (dioctadec-11-enoyl, n-C18:1) + ATP => ADP + H+ + 1,2-dioctadec-11-enoyl-sn-glycerol 3-phosphate  (cytosol)

47. CDP-diacylglycerol synthetase (n-C18:1), EC 2.7.7.41
   CTP + H+ + 1,2-dioctadec-11-enoyl-sn-glycerol 3-phosphate => CDP-1,2-dioctadec-11-enoylglycerol + Diphosphate  (cytosol)
   Genes: c_000000005333_17 or c_000000011028_8

48. Phosphatidylglycerol synthase (n-C18:1), EC 2.7.8.5
   CDP-1,2-dioctadec-11-enoylglycerol + Glycerol 3-phosphate => CMP + H+ + Phosphatidylglycerophosphate (dioctadec-11-enoyl, n-C18:1)  (cytosol)
   Genes: c_000000003999_45 or c_000000004953_17

49. Glycerol 3 phosphate dehydrogenase  NAD, EC 1.1.1.8, 1.1.1.94
   Dihydroxyacetone phosphate + H+ + NADH <=> Glycerol 3-phosphate + NAD+  (cytosol)
   Genes: c_000000001749_47 or c_000000143260_1

50. Glycerol-3-phosphate acyltransferase (C12:0), EC 2.3.1.15
   Dodecanoyl-ACP (n-C12:0ACP) + Glycerol 3-phosphate => 1-dodecanoyl-sn-glycerol 3-phosphate + Acyl carrier protein  (cytosol)
   Genes: c_000000020401_15 or c_000000020401_19

51. Glycerol-3-phosphate acyltransferase (C14:1), EC 2.3.1.15
   Glycerol 3-phosphate + Cis-tetradec-7-enoyl-[acyl-carrier protein] (n-C14:1) => 1-tetradec-7-enoyl-sn-glycerol 3-phosphate + Acyl carrier protein  (cytosol)
   Genes: c_000000020401_15

52. Glycerol-3-phosphate acyltransferase (C16:1), EC 2.3.1.15
   Glycerol 3-phosphate + Cis-hexadec-9-enoyl-[acyl-carrier protein] (n-C16:1) => 1-hexadec-9-enoyl-sn-glycerol 3-phosphate + Acyl carrier protein  (cytosol)
   Genes: c_000000020401_15 or c_000000020401_19

53. Glycerophosphodiester phosphodiesterase (Glycerophosphoethanolamine), EC 3.1.4.2, 3.1.4.46
   Sn-Glycero-3-phosphoethanolamine + H2O => Ethanolamine + Glycerol 3-phosphate + H+  (cytosol)
   Genes: c_000000003123_42

54. Lysophospholipase L2 (2-acylglycerophosphotidate, n-C12:0), EC 3.1.1.5
   2-dodecanoyl-sn-glycerol 3-phosphate + H2O => Dodecanoate (n-C12:0) + Glycerol 3-phosphate + 2 H+  (cytosol)

55. Lysophospholipase L2 (2-acylglycerophosphotidate, n-C14:1), EC 3.1.1.5
   2-tetradec-7-enoyl-sn-glycerol 3-phosphate + H2O => Glycerol 3-phosphate + 2 H+ + Tetradecenoate (n-C14:1)  (cytosol)

56. Lysophospholipase L2 (2-acylglycerophosphotidate, n-C16:1)
   2-hexadec-9-enoyl-sn-glycerol 3-phosphate + H2O => Glycerol 3-phosphate + 2 H+ + Hexadecenoate (n-C16:1)  (cytosol)

57. Lysophospholipase L2 (2-acylglycerophosphoglycerol, n-C12:0)
   2-Acyl-sn-glycero-3-phosphoglycerol (n-C12:0) + H2O => Dodecanoate (n-C12:0) + Glycerophosphoglycerol + H+  (cytosol)

58. Glycerophosphodiester phosphodiesterase (Glycerophosphoglycerol), EC 3.1.4.46
   Glycerophosphoglycerol + H2O => Glycerol 3-phosphate + Glycerol + H+  (cytosol)
   Genes: c_000000003123_42

59. Lysophospholipase L2 (2-acylglycerophosphoglycerol, n-C14:1)
   2-Acyl-sn-glycero-3-phosphoglycerol (n-C14:1) + H2O => Glycerophosphoglycerol + H+ + Tetradecenoate (n-C14:1)  (cytosol)

60. Lysophospholipase L2 (2-acylglycerophosphoglycerol, n-C16:1)
   2-Acyl-sn-glycero-3-phosphoglycerol (n-C16:1) + H2O => Glycerophosphoglycerol + H+ + Hexadecenoate (n-C16:1)  (cytosol)

61. Phosphatidylglycerol phosphate phosphatase (periplasm, n-C14:0), EC 3.1.3.27
   H2O + Phosphatidylglycerophosphate (didodecanoyl, n-C12:0) => Phosphatidylglycerol (didodecanoyl, n-C12:0) + Phosphate  (periplasm)

62. Phospholipase A1 (phosphatidylglycerol, n-C12:0) (periplasm)
   H2O + Phosphatidylglycerol (didodecanoyl, n-C12:0) => 2-Acyl-sn-glycero-3-phosphoglycerol (n-C12:0) + Dodecanoate (n-C12:0) + H+  (periplasm)

63. Phosphatidylglycerol phosphate phosphatase (periplasm, n-C14:0)
   H2O + Phosphatidylglycerophosphate (ditetradecanoyl, n-C14:0) => Phosphatidylglycerol (ditetradecanoyl, n-C14:0) + Phosphate  (periplasm)

64. Cardiolipin synthase (periplasmic, n-C14:0)
   2 Phosphatidylglycerol (ditetradecanoyl, n-C14:0) <=> Cardiolipin (tetratetradecanoyl, n-C14:0) + Glycerol  (periplasm)
   Genes: c_000000005343_27

65. Cardiolipin hydrolase (periplasm, n-C14:0)
   Cardiolipin (tetratetradecanoyl, n-C14:0) + H2O => H+ + 1,2-ditetradecanoyl-sn-glycerol 3-phosphate + Phosphatidylglycerol (ditetradecanoyl, n-C14:0)  (periplasm)

66. Phosphatidate phosphatase (periplasmic, n-C14:0)
   H2O + 1,2-ditetradecanoyl-sn-glycerol 3-phosphate => 1,2-Diacyl-sn-glycerol (ditetradecanoyl, n-C14:0) + Phosphate  (periplasm)

67. Phospholipase A1 (phosphatidylglycerol, n-C14:0) (periplasm)
   H2O + Phosphatidylglycerol (ditetradecanoyl, n-C14:0) => 2-Acyl-sn-glycero-3-phosphoglycerol (n-C14:0) + H+ + Tetradecanoate (n-C14:0)  (periplasm)

68. Cardiolipin synthase (periplasmic, n-C16:0)
   2 Phosphatidylglycerol (dihexadecanoyl, n-C16:0) <=> Cardiolipin (tetrahexadecanoyl, n-C16:0) + Glycerol  (periplasm)
   Genes: c_000000005343_27

69. Cardiolipin hydrolase (periplasm, n-C16:0)
   Cardiolipin (tetrahexadecanoyl, n-C16:0) + H2O => H+ + 1,2-dihexadecanoyl-sn-glycerol 3-phosphate + Phosphatidylglycerol (dihexadecanoyl, n-C16:0)  (periplasm)

70. Phosphatidate phosphatase (periplasmic, n-C16:0), EC 3.1.3.4
   H2O + 1,2-dihexadecanoyl-sn-glycerol 3-phosphate => 1,2-Diacyl-sn-glycerol (dihexadecanoyl, n-C16:0) + Phosphate  (periplasm)

71. Phospholipase A1 (phosphatidylglycerol, n-C16:0) (periplasm)
   H2O + Phosphatidylglycerol (dihexadecanoyl, n-C16:0) => 2-Acyl-sn-glycero-3-phosphoglycerol (n-C16:0) + H+ + Hexadecanoate (n-C16:0)  (periplasm)

72. Cardiolipin synthase (periplasmic, n-C18:0)
   2 Phosphatidylglycerol (dioctadecanoyl, n-C18:0) <=> Cardiolipin (tetraoctadecanoyl, n-C18:0) + Glycerol  (periplasm)
   Genes: c_000000005343_27

73. Cardiolipin hydrolase (periplasm, n-C18:0)
   Cardiolipin (tetraoctadecanoyl, n-C18:0) + H2O => H+ + 1,2-dioctadecanoyl-sn-glycerol 3-phosphate + Phosphatidylglycerol (dioctadecanoyl, n-C18:0)  (periplasm)

74. Phosphatidate phosphatase (periplasmic, n-C18:0)
   H2O + 1,2-dioctadecanoyl-sn-glycerol 3-phosphate => 1,2-Diacyl-sn-glycerol (dioctadecanoyl, n-C18:0) + Phosphate  (periplasm)

75. Phospholipase A1 (phosphatidylglycerol, n-C18:0) (periplasm)
   H2O + Phosphatidylglycerol (dioctadecanoyl, n-C18:0) => 2-Acyl-sn-glycero-3-phosphoglycerol (n-C18:0) + H+ + Octadecanoate (n-C18:0)  (periplasm)

76. Cardiolipin synthase (periplasmic, n-C18:1)
   2 Phosphatidylglycerol (dioctadec-11-enoyl, n-C18:1) <=> Cardiolipin (tetraoctadec-11-enoyl, n-C18:1) + Glycerol  (periplasm)
   Genes: c_000000005343_27

77. Cardiolipin hydrolase (periplasm, n-C18:1)
   Cardiolipin (tetraoctadec-11-enoyl, n-C18:1) + H2O => H+ + 1,2-dioctadec-11-enoyl-sn-glycerol 3-phosphate + Phosphatidylglycerol (dioctadec-11-enoyl, n-C18:1)  (periplasm)

78. Phosphatidate phosphatase (periplasmic, n-C18:1)
   H2O + 1,2-dioctadec-11-enoyl-sn-glycerol 3-phosphate => 1,2-Diacyl-sn-glycerol (dioctadec-11-enoyl, n-C18:1) + Phosphate  (periplasm)

79. Phospholipase A1 (phosphatidylglycerol, n-C18:1) (periplasm)
   H2O + Phosphatidylglycerol (dioctadec-11-enoyl, n-C18:1) => 2-Acyl-sn-glycero-3-phosphoglycerol (n-C18:1) + H+ + Octadecenoate (n-C18:1)  (periplasm)

80. Phosphatidylglycerol phosphate phosphatase (periplasm, n-C14:1)
   H2O + Phosphatidylglycerophosphate (ditetradec-7-enoyl, n-C14:1) => Phosphatidylglycerol (ditetradec-7-enoyl, n-C14:1) + Phosphate  (periplasm)

81. Phospholipase A1 (phosphatidylglycerol, n-C14:1) (periplasm)
   H2O + Phosphatidylglycerol (ditetradec-7-enoyl, n-C14:1) => 2-Acyl-sn-glycero-3-phosphoglycerol (n-C14:1) + H+ + Tetradecenoate (n-C14:1)  (periplasm)

82. Phosphatidylglycerol phosphate phosphatase (periplasm, n-C16:0), EC 3.1.3.27
   H2O + Phosphatidylglycerophosphate (dihexadecanoyl, n-C16:0) => Phosphatidylglycerol (dihexadecanoyl, n-C16:0) + Phosphate  (periplasm)

83. Phosphatidylglycerol phosphate phosphatase (periplasm, n-C16:1), EC 3.1.3.27
   H2O + Phosphatidylglycerophosphate (dihexadec-9-enoyl, n-C16:1) => Phosphatidylglycerol (dihexadec-9-enoyl, n-C16:1) + Phosphate  (periplasm)

84. Phospholipase A1 (phosphatidylglycerol, n-C16:1) (periplasm)
   H2O + Phosphatidylglycerol (dihexadec-9-enoyl, n-C16:1) => 2-Acyl-sn-glycero-3-phosphoglycerol (n-C16:1) + H+ + Hexadecenoate (n-C16:1)  (periplasm)

85. Phosphatidylglycerol phosphate phosphatase (periplasm, n-C18:0), EC 3.1.3.27
   H2O + Phosphatidylglycerophosphate (dioctadecanoyl, n-C18:0) => Phosphatidylglycerol (dioctadecanoyl, n-C18:0) + Phosphate  (periplasm)

86. Phosphatidylglycerol phosphate phosphatase (periplasm, n-C18:1), EC 3.1.3.27
   H2O + Phosphatidylglycerophosphate (dioctadec-11-enoyl, n-C18:1) => Phosphatidylglycerol (dioctadec-11-enoyl, n-C18:1) + Phosphate  (periplasm)

87. Phospholipase A1 (phosphatidate, n-C12:0) (periplasm), EC 3.1.1.32
   H2O + 1,2-didodecanoyl-sn-glycerol 3-phosphate => 2-dodecanoyl-sn-glycerol 3-phosphate + Dodecanoate (n-C12:0)  (periplasm)

88. Phospholipase A1 (phosphatidate, n-C14:1) (periplasm), EC 3.1.1.32
   H2O + 1,2-ditetradec-7-enoyl-sn-glycerol 3-phosphate => 2-tetradec-7-enoyl-sn-glycerol 3-phosphate + Tetradecenoate (n-C14:1)  (periplasm)

89. Phospholipase A1 (phosphatidate, n-C16:1) (periplasm)
   H2O + 1,2-dihexadec-9-enoyl-sn-glycerol 3-phosphate => 2-hexadec-9-enoyl-sn-glycerol 3-phosphate + Hexadecenoate (n-C16:1)  (periplasm)

90. Phospholipase A1 (phosphatidylethanolamine, n-C12:0) (periplasm)
   H2O + Phosphatidylethanolamine (didodecanoyl, n-C12:0) => 2-Acyl-sn-glycero-3-phosphoethanolamine (n-C12:0) + Dodecanoate (n-C12:0) + H+  (periplasm)

91. Phospholipase A1 (phosphatidylethanolamine, n-C14:0) (periplasm)
   H2O + Phosphatidylethanolamine (ditetradecanoyl, n-C14:0) => 2-Acyl-sn-glycero-3-phosphoethanolamine (n-C14:0) + H+ + Tetradecanoate (n-C14:0)  (periplasm)

92. Phospholipase A1 (phosphatidylethanolamine, n-C14:1) (periplasm)
   H2O + Phosphatidylethanolamine (ditetradec-7-enoyl, n-C14:1) => 2-Acyl-sn-glycero-3-phosphoethanolamine (n-C14:1) + H+ + Tetradecenoate (n-C14:1)  (periplasm)

93. Phospholipase A1 (phosphatidylethanolamine, n-C16:1) (periplasm)
   H2O + Phosphatidylethanolamine (dihexadec-9enoyl, n-C16:1) => 2-Acyl-sn-glycero-3-phosphoethanolamine (n-C16:1) + H+ + Hexadecenoate (n-C16:1)  (periplasm)

94. Phospholipase A1 (phosphatidylethanolamine, n-C18:0) (periplasm), EC 3.1.1.32
   H2O + Phosphatidylethanolamine (dioctadecanoyl, n-C18:0) => 2-Acyl-sn-glycero-3-phosphoethanolamine (n-C18:0) + H+ + Octadecanoate (n-C18:0)  (periplasm)

95. Phospholipase A1 (phosphatidylethanolamine, n-C18:1) (periplasm)
   H2O + Phosphatidylethanolamine (dioctadec-11-enoyl, n-C18:1) => 2-Acyl-sn-glycero-3-phosphoethanolamine (n-C18:1) + H+ + Octadecenoate (n-C18:1)  (periplasm)

Genes: c_000000163334_1, c_000000020401_15, c_000000020401_19, c_000000004018_3, c_000000057588_3, c_000000006615_9, c_000000001810_90, c_000000005333_31, c_000000005343_27, c_000000005333_17, c_000000011028_8, c_000000001749_47, c_000000143260_1, c_000000003123_42, c_000000036111_10, c_000000003999_45, c_000000004953_17

Subsystem: Glycerophospholipid metabolism